A KEGG organism pathway
Organism: Dehalococcoides mccartyi CG4 (Prokaryotes > Bacteria > Chloroflexota > Dehalococcoides) (part 1 of 2)
Genes are placed on KEGG's reference pathway by orthology. The organism may not use every step.

[Reaction sequence 1]
Step 1: Pyruvate <=> (S)-2-Acetolactate. (S)-2-Acetolactate + CO2 <=> 2 Pyruvate (R00226, EC 2.2.1.6). Catalysed by acetolactate synthase I/II/III large subunit: X793_04045; acetolactate synthase I/III small subunit: X793_04040.
Step 2: (S)-2-Acetolactate <=> 3-Hydroxy-3-methyl-2-oxobutanoic acid (R05071, EC 1.1.1.86). Catalysed by ketol-acid reductoisomerase: X793_04035.
Step 3: 3-Hydroxy-3-methyl-2-oxobutanoic acid <=> (R)-2,3-Dihydroxy-3-methylbutanoate. (R)-2,3-Dihydroxy-3-methylbutanoate + NADP+ <=> 3-Hydroxy-3-methyl-2-oxobutanoic acid + NADPH + H+ (R04440, EC 1.1.1.86). Catalysed by ketol-acid reductoisomerase: X793_04035.
* Alternative to steps 2-3: (S)-2-Acetolactate => (R)-2,3-Dihydroxy-3-methylbutanoate. (R)-2,3-Dihydroxy-3-methylbutanoate + NADP+ <=> (S)-2-Acetolactate + NADPH + H+ (R04439, EC 1.1.1.86). Catalysed by ketol-acid reductoisomerase: X793_04035.
Step 4: (R)-2,3-Dihydroxy-3-methylbutanoate <=> 3-Methyl-2-oxobutanoic acid. (R)-2,3-Dihydroxy-3-methylbutanoate <=> 3-Methyl-2-oxobutanoic acid + H2O (R04441, EC 4.2.1.9). Catalysed by dihydroxy-acid dehydratase: X793_04050.
Step 5: 3-Methyl-2-oxobutanoic acid <=> L-Valine. L-Valine + 2-Oxoglutarate <=> 3-Methyl-2-oxobutanoic acid + L-Glutamate (R01214, EC 2.6.1.42). Catalysed by branched-chain amino acid aminotransferase: X793_00050.
Step 6: New starting compound: 2-Oxobutanoate <=> (S)-2-Aceto-2-hydroxybutanoate. Pyruvate + 2-Oxobutanoate <=> (S)-2-Aceto-2-hydroxybutanoate + CO2 (R08648, EC 2.2.1.6). Catalysed by acetolactate synthase I/II/III large subunit: X793_04045; acetolactate synthase I/III small subunit: X793_04040.
Step 7: (S)-2-Aceto-2-hydroxybutanoate <=> (R)-3-Hydroxy-3-methyl-2-oxopentanoate (R05069, EC 1.1.1.86). Catalysed by ketol-acid reductoisomerase: X793_04035.
Step 8: (R)-3-Hydroxy-3-methyl-2-oxopentanoate <=> (R)-2,3-Dihydroxy-3-methylpentanoate. (R)-2,3-Dihydroxy-3-methylpentanoate + NADP+ <=> (R)-3-Hydroxy-3-methyl-2-oxopentanoate + NADPH + H+ (R05068, EC 1.1.1.86). Catalysed by ketol-acid reductoisomerase: X793_04035.
Step 9: (R)-2,3-Dihydroxy-3-methylpentanoate <=> (S)-3-Methyl-2-oxopentanoic acid. (R)-2,3-Dihydroxy-3-methylpentanoate <=> (S)-3-Methyl-2-oxopentanoic acid + H2O (R05070, EC 4.2.1.9). Catalysed by dihydroxy-acid dehydratase: X793_04050.
Step 10: (S)-3-Methyl-2-oxopentanoic acid <=> L-Isoleucine. L-Isoleucine + 2-Oxoglutarate <=> (S)-3-Methyl-2-oxopentanoic acid + L-Glutamate (R02199, EC 2.6.1.42). Catalysed by branched-chain amino acid aminotransferase: X793_00050.

[Reaction sequence 2]
Step 1: L-Aspartate <=> 4-Phospho-L-aspartate. ATP + L-Aspartate <=> ADP + 4-Phospho-L-aspartate (R00480, EC 2.7.2.4). Catalysed by aspartate kinase: X793_07535.
Step 2: 4-Phospho-L-aspartate <=> L-Aspartate 4-semialdehyde. L-Aspartate 4-semialdehyde + Orthophosphate + NADP+ <=> 4-Phospho-L-aspartate + NADPH + H+ (R02291, EC 1.2.1.11). Catalysed by aspartate-semialdehyde dehydrogenase: X793_04590.
Step 3: L-Aspartate 4-semialdehyde <=> (2S,4S)-4-Hydroxy-2,3,4,5-tetrahydrodipicolinate. L-Aspartate 4-semialdehyde + Pyruvate <=> (2S,4S)-4-Hydroxy-2,3,4,5-tetrahydrodipicolinate + H2O (R10147, EC 4.3.3.7). Catalysed by 4-hydroxy-tetrahydrodipicolinate synthase: X793_04595.
Step 4: (2S,4S)-4-Hydroxy-2,3,4,5-tetrahydrodipicolinate <=> 2,3,4,5-Tetrahydrodipicolinate. 2,3,4,5-Tetrahydrodipicolinate + NAD+ + H2O <=> (2S,4S)-4-Hydroxy-2,3,4,5-tetrahydrodipicolinate + NADH + H+ (R04198, EC 1.17.1.8). Catalysed by 4-hydroxy-tetrahydrodipicolinate reductase: X793_04585. Alternatively: 2,3,4,5-Tetrahydrodipicolinate + NADP+ + H2O <=> (2S,4S)-4-Hydroxy-2,3,4,5-tetrahydrodipicolinate + NADPH + H+ (R04199, EC 1.17.1.8). Catalysed by 4-hydroxy-tetrahydrodipicolinate reductase: X793_04585.
Step 5: 2,3,4,5-Tetrahydrodipicolinate <=> LL-2,6-Diaminoheptanedioate. LL-2,6-Diaminoheptanedioate + 2-Oxoglutarate <=> 2,3,4,5-Tetrahydrodipicolinate + L-Glutamate + H2O (R07613, EC 2.6.1.83). Catalysed by LL-diaminopimelate aminotransferase: X793_03170.
Step 6: LL-2,6-Diaminoheptanedioate <=> meso-2,6-Diaminoheptanedioate (R02735, EC 5.1.1.7). Catalysed by diaminopimelate epimerase: X793_03175.
Step 7: meso-2,6-Diaminoheptanedioate <=> L-Lysine. meso-2,6-Diaminoheptanedioate <=> L-Lysine + CO2 (R00451, EC 4.1.1.20). Catalysed by diaminopimelate decarboxylase: X793_02345.

[Reaction sequence 3]
Step 1: Chorismate <=> Anthranilate. Chorismate + Ammonia <=> Anthranilate + Pyruvate + H2O (R00985, EC 4.1.3.27). Catalysed by anthranilate synthase component I: X793_06765; anthranilate synthase component II: X793_06770. Alternatively: Chorismate + L-Glutamine <=> Anthranilate + Pyruvate + L-Glutamate (R00986, EC 4.1.3.27). Catalysed by anthranilate synthase component I: X793_06765; anthranilate synthase component II: X793_06770.
Step 2: Anthranilate <=> N-(5-Phospho-D-ribosyl)anthranilate. N-(5-Phospho-D-ribosyl)anthranilate + Diphosphate <=> Anthranilate + 5-Phospho-alpha-D-ribose 1-diphosphate (R01073, EC 2.4.2.18). Catalysed by anthranilate phosphoribosyltransferase: X793_00655, trpD (X793_06775).
Step 3: N-(5-Phospho-D-ribosyl)anthranilate <=> 1-(2-Carboxyphenylamino)-1-deoxy-D-ribulose 5-phosphate (R03509, EC 5.3.1.24). Catalysed by phosphoribosylanthranilate isomerase: X793_06785.
Step 4: 1-(2-Carboxyphenylamino)-1-deoxy-D-ribulose 5-phosphate <=> Indoleglycerol phosphate. 1-(2-Carboxyphenylamino)-1-deoxy-D-ribulose 5-phosphate <=> Indoleglycerol phosphate + CO2 + H2O (R03508, EC 4.1.1.48). Catalysed by indole-3-glycerol phosphate synthase: X793_06780.
Step 5: Indoleglycerol phosphate <=> L-Tryptophan. L-Serine + Indoleglycerol phosphate <=> L-Tryptophan + D-Glyceraldehyde 3-phosphate + H2O (R02722, EC 4.2.1.20). Catalysed by tryptophan synthase alpha chain: X793_06800; tryptophan synthase beta chain: X793_06795; tryptophan synthase beta chain: X793_04900.

[Reaction sequence 4]
Step 1: 3-Methyl-2-oxobutanoic acid + Acetyl-CoA <=> alpha-Isopropylmalate. alpha-Isopropylmalate + CoA <=> Acetyl-CoA + 3-Methyl-2-oxobutanoic acid + H2O (R01213, EC 2.3.3.13). Catalysed by 2-isopropylmalate synthase: X793_04005, X793_04030.
Step 2: alpha-Isopropylmalate <=> (2R,3S)-3-Isopropylmalate. alpha-Isopropylmalate <=> 2-Isopropylmaleate + H2O (R03968, EC 4.2.1.33). Catalysed by 3-isopropylmalate/(R)-2-methylmalate dehydratase large subunit: X793_01920, X793_04020; 3-isopropylmalate/(R)-2-methylmalate dehydratase small subunit: X793_01925, leuD (X793_04015). Then: (2R,3S)-3-Isopropylmalate <=> 2-Isopropylmaleate + H2O (R04001, EC 4.2.1.33). Catalysed by 3-isopropylmalate/(R)-2-methylmalate dehydratase large subunit: X793_01920, X793_04020; 3-isopropylmalate/(R)-2-methylmalate dehydratase small subunit: X793_01925, leuD.
Step 3: (2R,3S)-3-Isopropylmalate => 4-Methyl-2-oxopentanoate. (2R,3S)-3-Isopropylmalate + NAD+ <=> (2S)-2-Isopropyl-3-oxosuccinate + NADH + H+ (R04426, EC 1.1.1.85). Catalysed by 3-isopropylmalate dehydrogenase: X793_04010. Then: 4-Methyl-2-oxopentanoate + CO2 <=> (2S)-2-Isopropyl-3-oxosuccinate (R01652). Non-enzymatic.

[Reaction sequence 5]
Step 1: L-Serine <=> O-Acetyl-L-serine. L-Serine + Acetyl-CoA <=> O-Acetyl-L-serine + CoA (R00586, EC 2.3.1.30). Catalysed by serine O-acetyltransferase: X793_07310.
Step 2: O-Acetyl-L-serine + Hydrogen sulfide <=> L-Cysteine. O-Acetyl-L-serine + Hydrogen sulfide <=> L-Cysteine + Acetate (R00897, EC 2.5.1.47). Catalysed by cysteine synthase: X793_05120.

[Reaction sequence 6 (genes listed for only part of it)]
Step 1: GTP <=> 2,5-Diamino-6-(5-phospho-D-ribosylamino)pyrimidin-4(3H)-one. GTP + 4 H2O <=> Formate + 2,5-Diamino-6-(5-phospho-D-ribosylamino)pyrimidin-4(3H)-one + 2 Orthophosphate (R00425, EC 3.5.4.25). Catalysed by 3,4-dihydroxy 2-butanone 4-phosphate synthase / GTP cyclohydrolase II: X793_05370.
Step 2: 2,5-Diamino-6-(5-phospho-D-ribosylamino)pyrimidin-4(3H)-one <=> 5-Amino-6-(5'-phosphoribosylamino)uracil. 2,5-Diamino-6-(5-phospho-D-ribosylamino)pyrimidin-4(3H)-one + H2O <=> 5-Amino-6-(5'-phosphoribosylamino)uracil + Ammonia (R03459, EC 3.5.4.26). Catalysed by diaminohydroxyphosphoribosylaminopyrimidine deaminase / 5-amino-6-(5-phosphoribosylamino)uracil reductase: X793_05380.
Step 3: 5-Amino-6-(5'-phosphoribosylamino)uracil <=> 5-Amino-6-(5'-phospho-D-ribitylamino)uracil. 5-Amino-6-(5'-phospho-D-ribitylamino)uracil + NADP+ <=> 5-Amino-6-(5'-phosphoribosylamino)uracil + NADPH + H+ (R03458, EC 1.1.1.193). Catalysed by diaminohydroxyphosphoribosylaminopyrimidine deaminase / 5-amino-6-(5-phosphoribosylamino)uracil reductase: X793_05380.
Step 4: 5-Amino-6-(5'-phospho-D-ribitylamino)uracil <=> 5-Amino-6-(1-D-ribitylamino)uracil. Reaction R07280. No gene is listed for this step.
Step 5: New starting compound: D-Ribulose 5-phosphate <=> L-3,4-Dihydroxybutan-2-one 4-phosphate. D-Ribulose 5-phosphate <=> L-3,4-Dihydroxybutan-2-one 4-phosphate + Formate (R07281, EC 4.1.99.12). Catalysed by 3,4-dihydroxy 2-butanone 4-phosphate synthase / GTP cyclohydrolase II: X793_05370.
Step 6: 5-Amino-6-(1-D-ribitylamino)uracil + L-3,4-Dihydroxybutan-2-one 4-phosphate <=> 6,7-Dimethyl-8-(D-ribityl)lumazine. 5-Amino-6-(1-D-ribitylamino)uracil + L-3,4-Dihydroxybutan-2-one 4-phosphate <=> 6,7-Dimethyl-8-(D-ribityl)lumazine + 2 H2O + Orthophosphate (R04457, EC 2.5.1.78). Catalysed by 6,7-dimethyl-8-ribityllumazine synthase: ribH (X793_05365).
Step 7: 6,7-Dimethyl-8-(D-ribityl)lumazine <=> Riboflavin. 2 6,7-Dimethyl-8-(D-ribityl)lumazine <=> Riboflavin + 5-Amino-6-(1-D-ribitylamino)uracil (R00066, EC 2.5.1.9). Catalysed by riboflavin synthase: X793_05375.
Step 8: Riboflavin <=> FMN. ATP + Riboflavin <=> ADP + FMN (R00549, EC 2.7.1.26). Catalysed by riboflavin kinase / FMN adenylyltransferase: X793_02680.
Step 9: FMN <=> FAD. ATP + FMN <=> Diphosphate + FAD (R00161, EC 2.7.7.2). Catalysed by riboflavin kinase / FMN adenylyltransferase: X793_02680.

[Reaction sequence 7 (genes listed for only part of it)]
Step 1: 5-Phospho-alpha-D-ribose 1-diphosphate <=> 1-(5-Phospho-D-ribosyl)-ATP. 1-(5-Phospho-D-ribosyl)-ATP + Diphosphate <=> ATP + 5-Phospho-alpha-D-ribose 1-diphosphate (R01071, EC 2.4.2.17). Catalysed by ATP phosphoribosyltransferase: X793_04105.
Step 2: 1-(5-Phospho-D-ribosyl)-ATP <=> Phosphoribosyl-AMP. Reaction R04035. No gene is listed for this step.
Step 3: Phosphoribosyl-AMP <=> 5-(5-Phospho-D-ribosylaminoformimino)-1-(5-phosphoribosyl)-imidazole-4-carboxamide. Phosphoribosyl-AMP + H2O <=> 5-(5-Phospho-D-ribosylaminoformimino)-1-(5-phosphoribosyl)-imidazole-4-carboxamide (R04037, EC 3.5.4.19). Catalysed by phosphoribosyl-AMP cyclohydrolase: X793_06075.
Step 4: 5-(5-Phospho-D-ribosylaminoformimino)-1-(5-phosphoribosyl)-imidazole-4-carboxamide <=> N-(5'-Phospho-D-1'-ribulosylformimino)-5-amino-1-(5''-phospho-D-ribosyl)-4-imidazolecarboxamide (R04640, EC 5.3.1.16). Catalysed by phosphoribosylformimino-5-aminoimidazole carboxamide ribotide isomerase: X793_06085.
Step 5: N-(5'-Phospho-D-1'-ribulosylformimino)-5-amino-1-(5''-phospho-D-ribosyl)-4-imidazolecarboxamide <=> D-erythro-1-(Imidazol-4-yl)glycerol 3-phosphate. N-(5'-Phospho-D-1'-ribulosylformimino)-5-amino-1-(5''-phospho-D-ribosyl)-4-imidazolecarboxamide + L-Glutamine <=> D-erythro-1-(Imidazol-4-yl)glycerol 3-phosphate + 1-(5'-Phosphoribosyl)-5-amino-4-imidazolecarboxamide + L-Glutamate (R04558, EC 4.3.2.10). Catalysed by imidazole glycerol-phosphate synthase subunit HisF: X793_04530, X793_05090; imidazole glycerol-phosphate synthase subunit HisH: hisH (X793_05105).
Step 6: D-erythro-1-(Imidazol-4-yl)glycerol 3-phosphate <=> 3-(Imidazol-4-yl)-2-oxopropyl phosphate. D-erythro-1-(Imidazol-4-yl)glycerol 3-phosphate <=> 3-(Imidazol-4-yl)-2-oxopropyl phosphate + H2O (R03457, EC 4.2.1.19). Catalysed by imidazoleglycerol-phosphate dehydratase: hisB (X793_04090).
Step 7: 3-(Imidazol-4-yl)-2-oxopropyl phosphate <=> L-Histidinol phosphate. L-Histidinol phosphate + 2-Oxoglutarate <=> 3-(Imidazol-4-yl)-2-oxopropyl phosphate + L-Glutamate (R03243, EC 2.6.1.9). Catalysed by histidinol-phosphate aminotransferase: X793_02920, X793_04095.
Step 8: L-Histidinol phosphate <=> L-Histidinol. Reaction R03013. No gene is listed for this step.
Step 9: L-Histidinol <=> L-Histidinal. L-Histidinol + NAD+ <=> L-Histidinal + NADH + H+ (R03012, EC 1.1.1.23). Catalysed by histidinol dehydrogenase: X793_04100.
Step 10: L-Histidinal <=> L-Histidine. L-Histidinal + H2O + NAD+ <=> L-Histidine + NADH + H+ (R01163, EC 1.1.1.23). Catalysed by histidinol dehydrogenase: X793_04100.

[Reaction sequence 8 (genes listed for only part of it)]
Step 1: D-Glyceraldehyde 3-phosphate + Pyruvate <=> 1-Deoxy-D-xylulose 5-phosphate. Pyruvate + D-Glyceraldehyde 3-phosphate <=> 1-Deoxy-D-xylulose 5-phosphate + CO2 (R05636, EC 2.2.1.7). Catalysed by 1-deoxy-D-xylulose-5-phosphate synthase: X793_03200.
Step 2: 1-Deoxy-D-xylulose 5-phosphate <=> 2-C-Methyl-D-erythritol 4-phosphate. 2-C-Methyl-D-erythritol 4-phosphate + NADP+ <=> 1-Deoxy-D-xylulose 5-phosphate + NADPH + H+ (R05688, EC 1.1.1.267). Catalysed by 1-deoxy-D-xylulose-5-phosphate reductoisomerase: X793_01540.
Step 3: 2-C-Methyl-D-erythritol 4-phosphate <=> 4-(Cytidine 5'-diphospho)-2-C-methyl-D-erythritol. 2-C-Methyl-D-erythritol 4-phosphate + CTP <=> 4-(Cytidine 5'-diphospho)-2-C-methyl-D-erythritol + Diphosphate (R05633, EC 2.7.7.60). Catalysed by 2-C-methyl-D-erythritol 4-phosphate cytidylyltransferase: X793_00290.
Step 4: 4-(Cytidine 5'-diphospho)-2-C-methyl-D-erythritol <=> 2-Phospho-4-(cytidine 5'-diphospho)-2-C-methyl-D-erythritol. 4-(Cytidine 5'-diphospho)-2-C-methyl-D-erythritol + ATP <=> 2-Phospho-4-(cytidine 5'-diphospho)-2-C-methyl-D-erythritol + ADP (R05634, EC 2.7.1.148). Catalysed by 4-diphosphocytidyl-2-C-methyl-D-erythritol kinase: X793_01710.
Step 5: 2-Phospho-4-(cytidine 5'-diphospho)-2-C-methyl-D-erythritol <=> 2-C-Methyl-D-erythritol 2,4-cyclodiphosphate. 2-Phospho-4-(cytidine 5'-diphospho)-2-C-methyl-D-erythritol <=> 2-C-Methyl-D-erythritol 2,4-cyclodiphosphate + CMP (R05637, EC 4.6.1.12). Catalysed by 2-C-methyl-D-erythritol 2,4-cyclodiphosphate synthase: X793_00295.
Step 6: 2-C-Methyl-D-erythritol 2,4-cyclodiphosphate <=> 1-Hydroxy-2-methyl-2-butenyl 4-diphosphate. 2-C-Methyl-D-erythritol 2,4-cyclodiphosphate + 2 Reduced ferredoxin <=> 1-Hydroxy-2-methyl-2-butenyl 4-diphosphate + H2O + 2 Oxidized ferredoxin (R08689, EC 1.17.7.1). Catalysed by (E)-4-hydroxy-3-methylbut-2-enyl-diphosphate synthase: X793_01530. Alternatively: 1-Hydroxy-2-methyl-2-butenyl 4-diphosphate + H2O + Oxidized flavodoxin <=> 2-C-Methyl-D-erythritol 2,4-cyclodiphosphate + Reduced flavodoxin (R10859, EC 1.17.7.3). Catalysed by (E)-4-hydroxy-3-methylbut-2-enyl-diphosphate synthase: X793_01530.
Step 7: 1-Hydroxy-2-methyl-2-butenyl 4-diphosphate <=> Isopentenyl diphosphate. 1-Hydroxy-2-methyl-2-butenyl 4-diphosphate + 2 Reduced ferredoxin + 2 H+ <=> Isopentenyl diphosphate + 2 Oxidized ferredoxin + H2O (R05884, EC 1.17.7.4). Catalysed by 4-hydroxy-3-methylbut-2-en-1-yl diphosphate reductase: X793_06150.
Step 8: Isopentenyl diphosphate <=> Dimethylallyl diphosphate. Reaction R01123. No gene is listed for this step.

[Reaction sequence 9 (genes listed for only part of it)]
Step 1: Phosphoenolpyruvate + D-Erythrose 4-phosphate <=> 2-Dehydro-3-deoxy-D-arabino-heptonate 7-phosphate. Phosphoenolpyruvate + D-Erythrose 4-phosphate + H2O <=> 2-Dehydro-3-deoxy-D-arabino-heptonate 7-phosphate + Orthophosphate (R01826, EC 2.5.1.54). Catalysed by 3-deoxy-7-phosphoheptulonate synthase: X793_02020, X793_06790.
Step 2: 2-Dehydro-3-deoxy-D-arabino-heptonate 7-phosphate <=> 3-Dehydroquinate. 2-Dehydro-3-deoxy-D-arabino-heptonate 7-phosphate <=> 3-Dehydroquinate + Orthophosphate (R03083, EC 4.2.3.4). Catalysed by 3-dehydroquinate synthase: X793_01685, X793_02015.
Step 3: 3-Dehydroquinate <=> 3-Dehydroshikimate. 3-Dehydroquinate <=> 3-Dehydroshikimate + H2O (R03084, EC 4.2.1.10). Catalysed by 3-dehydroquinate dehydratase I: X793_02010.
Step 4: 3-Dehydroshikimate <=> Shikimate. Reaction R02413. No gene is listed for this step.
Step 5: Shikimate <=> Shikimate 3-phosphate. ATP + Shikimate <=> ADP + Shikimate 3-phosphate (R02412, EC 2.7.1.71). Catalysed by shikimate kinase: X793_02000.
Step 6: Shikimate 3-phosphate <=> 5-O-(1-Carboxyvinyl)-3-phosphoshikimate. Phosphoenolpyruvate + Shikimate 3-phosphate <=> Orthophosphate + 5-O-(1-Carboxyvinyl)-3-phosphoshikimate (R03460, EC 2.5.1.19). Catalysed by 3-phosphoshikimate 1-carboxyvinyltransferase: X793_01995.
Step 7: 5-O-(1-Carboxyvinyl)-3-phosphoshikimate <=> Chorismate. 5-O-(1-Carboxyvinyl)-3-phosphoshikimate <=> Chorismate + Orthophosphate (R01714, EC 4.2.3.5). Catalysed by chorismate synthase: X793_01990.

[Reaction sequence 10 (genes listed for only part of it)]
Step 1: L-Aspartate <=> 4-Phospho-L-aspartate. Reaction R00480 (X793_07535), as in step 1 of reaction sequence 2.
Step 2: 4-Phospho-L-aspartate <=> L-Aspartate 4-semialdehyde. Reaction R02291 (X793_04590), as in step 2 of reaction sequence 2.
Step 3: L-Aspartate 4-semialdehyde <=> L-Homoserine. L-Homoserine + NAD+ <=> L-Aspartate 4-semialdehyde + NADH + H+ (R01773, EC 1.1.1.3). Catalysed by homoserine dehydrogenase: X793_05460. Alternatively: L-Homoserine + NADP+ <=> L-Aspartate 4-semialdehyde + NADPH + H+ (R01775, EC 1.1.1.3). Catalysed by homoserine dehydrogenase: X793_05460.
Step 4: L-Homoserine <=> O-Phospho-L-homoserine. Reaction R01771. No gene is listed for this step.
Step 5: O-Phospho-L-homoserine <=> L-Threonine. O-Phospho-L-homoserine + H2O <=> L-Threonine + Orthophosphate (R01466, EC 4.2.3.1). Catalysed by threonine synthase: X793_05455.

[Reaction sequence 11 (genes listed for only part of it)]
Step 1: Ammonia <=> L-Glutamine. ATP + L-Glutamate + Ammonia <=> ADP + Orthophosphate + L-Glutamine (R00253, EC 6.3.1.2). Catalysed by glutamine synthetase: X793_05060, X793_06945.
Step 2: L-Glutamine <=> Carbamoyl phosphate. 2 ATP + L-Glutamine + HCO3- + H2O <=> 2 ADP + Orthophosphate + L-Glutamate + Carbamoyl phosphate (R00575, EC 6.3.5.5). Catalysed by carbamoyl-phosphate synthase large subunit: X793_05440; carbamoyl-phosphate synthase small subunit: X793_05435.
Step 3: Carbamoyl phosphate <=> L-Citrulline. Carbamoyl phosphate + L-Ornithine <=> Orthophosphate + L-Citrulline (R01398, EC 2.1.3.3). Catalysed by ornithine carbamoyltransferase: X793_06390.
Step 4: L-Citrulline <=> N-(L-Arginino)succinate. ATP + L-Citrulline + L-Aspartate <=> AMP + Diphosphate + N-(L-Arginino)succinate (R01954, EC 6.3.4.5). Catalysed by argininosuccinate synthase: X793_05760.
Step 5: N-(L-Arginino)succinate <=> L-Arginine. N-(L-Arginino)succinate <=> Fumarate + L-Arginine (R01086, EC 4.3.2.1). Catalysed by argininosuccinate lyase: X793_05765.
Step 6: L-Arginine <=> CO2 + Ammonia. Reaction R13308. No gene is listed for this step.

[Reaction sequence 12 (genes listed for only part of it)]
Step 1: L-Valine <=> 3-Methyl-2-oxobutanoic acid. Reaction R01214 (X793_00050), as in step 5 of reaction sequence 1.
Step 2: 3-Methyl-2-oxobutanoic acid <=> 2-Dehydropantoate. 5,10-Methylenetetrahydrofolate + 3-Methyl-2-oxobutanoic acid + H2O <=> Tetrahydrofolate + 2-Dehydropantoate (R01226, EC 2.1.2.11). Catalysed by 3-methyl-2-oxobutanoate hydroxymethyltransferase: X793_03480.
Step 3: 2-Dehydropantoate <=> (R)-Pantoate. Reaction R02472. No gene is listed for this step.
Step 4: New starting compound: L-Aspartate <=> beta-Alanine. L-Aspartate <=> beta-Alanine + CO2 (R00489, EC 4.1.1.11). Catalysed by aspartate 1-decarboxylase: X793_03475.
Step 5: (R)-Pantoate + beta-Alanine <=> Pantothenate. ATP + (R)-Pantoate + beta-Alanine <=> AMP + Diphosphate + Pantothenate (R02473, EC 6.3.2.1). Catalysed by pantoate--beta-alanine ligase: X793_03485.

[Further reactions]
* L-Glutamate <=> L-Glutamyl-tRNA(Glu). tRNA(Glu) + L-Glutamate + ATP <=> L-Glutamyl-tRNA(Glu) + Diphosphate + AMP (R05578, EC 6.1.1.17). Catalysed by glutamyl-tRNA synthetase: X793_06250.
* Glycine <=> L-Serine. 5,10-Methylenetetrahydrofolate + Glycine + H2O <=> Tetrahydrofolate + L-Serine (R00945, EC 2.1.2.1). Catalysed by glycine hydroxymethyltransferase: glyA (X793_01860).
* 1,4-Dihydroxy-2-naphthoate + all-trans-Polyprenyl diphosphate <=> Demethylmenaquinol. all-trans-Polyprenyl diphosphate + 1,4-Dihydroxy-2-naphthoate <=> Demethylmenaquinol + Diphosphate + CO2 (R10757, EC 2.5.1.74). Catalysed by 1,4-dihydroxy-2-naphthoate polyprenyltransferase: X793_01690.
* Demethylmenaquinol <=> Menaquinol. Demethylmenaquinol + S-Adenosyl-L-methionine <=> Menaquinol + S-Adenosyl-L-homocysteine (R09736, EC 2.1.1.163). Catalysed by demethylmenaquinone methyltransferase / 2-methoxy-6-polyprenyl-1,4-benzoquinol methylase: X793_01675, X793_01680.

The pathway described above: Biosynthesis of secondary metabolites - Dehalococcoides mccartyi CG4
KEGG pathway dmy01110
Class: Pathway map
